Glycolysis / Gluconeogenesis in [Clostridium] sp. AT4 (metagenomic species pangenome msp_0066)
Subsystem of Gut microbiome atlas model msp_0066, a genome-scale metabolic model of [Clostridium] sp. AT4 (metagenomic species pangenome msp_0066). It holds 23 reactions.
The model file names no subsystems; reactions are grouped by the subsystem or pathway that their identifiers have in BiGG, VMH, KEGG or MetaCyc, so a group may be only a fragment of its pathway.

1. ATP:oxaloacetate carboxy-lyase (transphosphorylating) (rxn00247), EC 4.1.1.49
   ATP + Oxaloacetate + H+ → ADP + CO2 + Phosphoenolpyruvate  (cytosol)

2. ATP:pyruvate O2-phosphotransferase (rxn00148), EC 2.7.1.40
   ADP + Phosphoenolpyruvate → ATP + Pyruvate  (cytosol)

3. pyruvate:thiamin diphosphate acetaldehydetransferase (rxn00011), EC 1.2.4.1, 2.2.1.6, 4.1.1.1
   Pyruvate + TPP + H+ → CO2 + 2-Hydroxyethyl-ThPP  (cytosol)

4. (S)-Lactate:NAD+ oxidoreductase (rxn00499), EC 1.1.1.27
   NADH + Pyruvate + H+ → NAD + L-Lactate  (cytosol)

5. pyruvate:ferredoxin 2-oxidoreductase (CoA-acetylating) (rxn13974), EC 1.2.7.1
   CoA + Pyruvate + 2 Oxidizedferredoxin → CO2 + Acetyl-CoA + 2 H+ + 2 Reducedferredoxin  (cytosol)

6. acetyl-CoA:enzyme N6-(dihydrolipoyl)lysine S-acetyltransferase (rxn01871), EC 2.3.1.12
   Acetyl-CoA + Dihydrolipoamide ⇌ CoA + S-Acetyldihydrolipoamide  (cytosol)

7. 2-Phospho-D-glycerate hydro-lyase (rxn00459), EC 4.2.1.11
   2-Phospho-D-glycerate ⇌ H2O + Phosphoenolpyruvate  (cytosol)

8. Ethanol:NAD+ oxidoreductase (rxn00543), EC 1.1.1.1, 1.1.1.71
   NAD + Ethanol ⇌ NADH + H+ + Acetaldehyde  (cytosol)

9. Acetaldehyde:NAD+ oxidoreductase (rxn00506), EC 1.2.1.3, 1.2.1.5
   H2O + NAD + Acetaldehyde → NADH + Acetate + 2 H+  (cytosol)

10. alpha-D-Glucose 1-phosphate 1,6-phosphomutase (rxn00704), EC 5.4.2.2, 5.4.2.5
   Glucose-1-phosphate ⇌ D-glucose-6-phosphate  (cytosol)

11. alpha-D-Glucose 6-phosphate ketol-isomerase (rxn01977), EC 5.1.3.15, 5.3.1.9
   D-glucose-6-phosphate ⇌ beta-D-Glucose 6-phosphate  (cytosol)

12. beta-D-Glucose 6-phosphate ketol-isomerase (rxn02380), EC 5.3.1.9
   beta-D-Glucose 6-phosphate ⇌ D-fructose-6-phosphate  (cytosol)

13. D-Glyceraldehyde-3-phosphate ketol-isomerase (rxn00747), EC 5.3.1.1
   Glyceraldehyde3-phosphate ⇌ Glycerone-phosphate  (cytosol)

14. D-Glyceraldehyde-3-phosphate:NAD+ oxidoreductase(phosphorylating) (rxn00781), EC 1.2.1.12, 1.2.1.13, 1.2.1.59
   NAD + Phosphate + Glyceraldehyde3-phosphate ⇌ NADH + 1,3-Bisphospho-D-glycerate  (cytosol)

15. ATP:3-phospho-D-glycerate 1-phosphotransferase (rxn01100), EC 2.7.2.3
   ADP + 1,3-Bisphospho-D-glycerate → ATP + H+ + 3-Phosphoglycerate  (cytosol)

16. 2-Phospho-D-glycerate 2,3-phosphomutase (rxn01106), EC 5.4.2.1, 5.4.2.4
   2-Phospho-D-glycerate ⇌ 3-Phosphoglycerate  (cytosol)

17. alpha-D-Glucose 1-epimerase (rxn01171), EC 5.1.3.3
   D-Glucose ⇌ beta-D-Glucose  (cytosol)

18. ATP:D-glucose 6-phosphotransferase (rxn01169), EC 2.7.1.1, 2.7.1.2
   ATP + beta-D-Glucose → ADP + beta-D-Glucose 6-phosphate  (cytosol)

19. Protein-N(pai)-phosphohistidine:sugar N(pai)-phosphotransferase (rxn06231), EC 2.7.1.69
   D-Glucose + H+ + Protein N-pros-phosphohistidine → D-glucose-6-phosphate + Protein histidine  (cytosol)

20. Protein-N(pai)-phosphohistidine:sugar N(pai)-phosphotransferase (rxn06678), EC 2.7.1.69
   H+ + Salicin + Protein N-pros-phosphohistidine → Salicin-6P + Protein histidine  (cytosol)

21. Salicin 6-phosphate glucohydrolase (rxn03482), EC 3.2.1.86
   H2O + Salicin-6P → beta-D-Glucose 6-phosphate + Saligenin  (cytosol)

22. Protein-N(pai)-phosphohistidine:sugar N(pai)-phosphotransferase (rxn06860), EC 2.7.1.69
   H+ + Ursin + Protein N-pros-phosphohistidine → Arbutin-6P + Protein histidine  (cytosol)

23. Arbutin 6-phosphate glucohydrolase (rxn03481), EC 3.2.1.86
   H2O + Arbutin-6P → Quinol + beta-D-Glucose 6-phosphate  (cytosol)